D-galacturonate degradation II in Agrobacterium fabrum str. C58
Subsystem of No description (dengxiao01/model_contorl), a genome-scale metabolic model of Agrobacterium fabrum str. C58. It holds 3 reactions and 3 genes.
The model file names no subsystems; reactions are grouped by the subsystem or pathway that their identifiers have in BiGG, VMH, KEGG or MetaCyc, so a group may be only a fragment of its pathway.

1. mnxr114161, EC 5.4.1.4
   D-galactaro-1,4-lactone <-> D-galactaro-1,5-lactone  (generic compartment 1)
   Genes: ATU_RS14465

2. mnxr114156, EC 1.1.1.203
   NADH + D-galactaro-1,5-lactone + H(+) <-> beta-D-galacturonate + NAD(+)  (generic compartment 1)
   Genes: udh;Atu3143

3. mnxr114162, EC 5.5.1.27
   D-galactaro-1,4-lactone <-> H(+) + 5-dehydro-4-deoxy-D-glucarate  (generic compartment 1)
   Genes: gci;Atu3139

Genes: udh;Atu3143, ATU_RS14465, gci;Atu3139